AGORA2 Weissella koreensis KACC 15510: Glycolysis/gluconeogenesis
Organism: Weissella koreensis KACC 15510
19 reactions and 18 genes.

1. Acetyl Coenzyme A Synthetase (ACS), EC 6.2.1.1
   Acetate + ATP + CoA => Acetyl-CoA + AMP + Diphosphate  (cytosol)

2. pyruvate dehydrogenase (dihydrolipoamide) reversible (PDHbr), EC 2.3.1.12
   S-Acetyldihydrolipoamide + CoA <=> Acetyl-CoA + dihydrolipoamide  (cytosol)
   Genes: WKK_RS06520

3. pyruvate dehydrogenase (dihydrolipoamide dehydrogenase) (PDHc), EC 1.8.1.4
   dihydrolipoamide + NAD+ => H+ + lipoamide + NADH  (cytosol)
   Genes: lpdA [WKK_RS06525]

4. alcohol dehydrogenase (ethanol) (ALCD2x), EC 1.1.1.1, 1.1.1.71
   Ethanol + NAD+ <=> Acetaldehyde + H+ + NADH  (cytosol)
   Genes: WKK_RS00135 or WKK_RS04480 or adhE [WKK_RS04315] or adhP [WKK_RS02575] or WKK_RS04505

5. Enolase (ENO), EC 4.2.1.11
   D-Glycerate 2-phosphate <=> H2O + Phosphoenolpyruvate  (cytosol)
   Genes: eno [WKK_RS05300]

6. Pyruvate Kinase (PYK), EC 2.7.1.40
   ADP + H+ + Phosphoenolpyruvate => ATP + Pyruvate  (cytosol)
   Genes: pyk [WKK_RS01710]

7. aldose 1-epimerase (glucose), reversible (GALM1r), EC 5.1.3.3
   beta D-glucose <=> D-glucose  (cytosol)
   Genes: WKK_RS05155

8. Hexokinase (D-Glucose:ATP) (HEX1), EC 2.7.1.1, 2.7.1.2
   ATP + D-glucose => ADP + D-Glucose 6-phosphate + H+  (cytosol)
   Genes: WKK_RS04740

9. alpha-D-Glucose 6-phosphate ketol-isomerase (G6PI), EC 5.3.1.9
   D-Glucose 6-phosphate <=> beta-D-glucose 6-phosphate  (cytosol)
   Genes: WKK_RS05160

10. beta-D-Glucose 6-phosphate ketol-isomerase (G6PI3), EC 5.3.1.9
   beta-D-glucose 6-phosphate <=> D-Fructose 6-phosphate  (cytosol)
   Genes: WKK_RS05160

11. Phosphofructokinase (PFK), EC 2.7.1.11
   ATP + D-Fructose 6-phosphate => ADP + D-Fructose 1,6-bisphosphate + H+  (cytosol)

12. Fructose-Bisphosphate Aldolase (FBA), EC 4.1.2.13
   D-Fructose 1,6-bisphosphate <=> Dihydroxyacetone phosphate + Glyceraldehyde 3-phosphate  (cytosol)
   Genes: fba [WKK_RS00290]

13. Triose-Phosphate Isomerase (TPI), EC 5.3.1.1
   Dihydroxyacetone phosphate <=> Glyceraldehyde 3-phosphate  (cytosol)
   Genes: tpiA [WKK_RS05295]

14. Glyceraldehyde-3-Phosphate Dehydrogenase (GAPD), EC 1.2.1.12, 1.2.1.59
   Glyceraldehyde 3-phosphate + NAD+ + phosphate <=> 3-Phospho-D-glyceroyl phosphate + H+ + NADH  (cytosol)
   Genes: gap [WKK_RS05330]

15. Phosphoglycerate Kinase (PGK), EC 2.7.2.3
   3-Phospho-D-glycerate + ATP <=> 3-Phospho-D-glyceroyl phosphate + ADP  (cytosol)
   Genes: WKK_RS05335

16. Glucose-6-Phosphate Isomerase (PGI), EC 5.3.1.9
   D-Glucose 6-phosphate <=> D-Fructose 6-phosphate  (cytosol)
   Genes: WKK_RS05160

17. Phosphoglucomutase (PGMT), EC 5.4.2.2, 5.4.2.5, 5.4.2.8
   D-Glucose 1-phosphate <=> D-Glucose 6-phosphate  (cytosol)
   Genes: WKK_RS00625

18. ATPD-glucose 6-phosphotransferase (HEXb), EC 2.7.1.1
   ATP + beta D-glucose => ADP + beta-D-glucose 6-phosphate + H+  (cytosol)
   Genes: WKK_RS04740

19. Phosphoglycerate Mutase (PGM), EC 5.4.2.1, 5.4.2.11, 5.4.2.12
   D-Glycerate 2-phosphate <=> 3-Phospho-D-glycerate  (cytosol)
   Genes: gpmA [WKK_RS02305]

Genes: WKK_RS00135, WKK_RS04480, adhE, adhP, WKK_RS04505, eno, fba, WKK_RS05160, WKK_RS05155, gap, WKK_RS04740, WKK_RS06520, lpdA, WKK_RS05335, gpmA, WKK_RS00625, pyk, tpiA